One subsystem of Path2Models BMID000000141699, a genome-scale metabolic model of Nocardia farcinica (strain IFM 10152): 5 reactions and 22 genes.
The model assigns no subsystems; reactions are grouped by the KEGG pathway of their KEGG reaction, so a group may be only a fragment of its pathway. Arrows are two-way because the pipeline did not curate directions.

1. (3S)-3-hydroxyacyl-CoA hydro-lyase, EC 4.2.1.17
   H2O + 2,3-didehydroadipoyl-CoA ⇌ 3-hydroxyadipyl-CoA  (intracellular)
   Genes: NFA_RS05265 or NFA_RS05275 or NFA_RS16160 or NFA_RS16870 or NFA_RS01945 or NFA_RS21305 or NFA_RS02435 or NFA_RS24855 or NFA_RS02595 or NFA_RS02685 or NFA_RS26435 or NFA_RS27035 or NFA_RS03425 or NFA_RS01470
   KEGG R06942

2. (S)-3-hydroxyacyl-CoA:NAD+ oxidoreductase, EC 1.1.1.157, 1.1.1.35
   H(+) + NADH(2-) + 3-oxoadipyl-CoA(5-) ⇌ 3-hydroxyadipyl-CoA + NAD(+)  (intracellular)
   Genes: NFA_RS10305 or NFA_RS10850 or NFA_RS19175 or NFA_RS25935 or NFA_RS01470
   KEGG R06941

3. cyclohexanol:NAD+ oxidoreductase, EC 1.1.1.1, 1.1.1.163, 1.1.1.243, 1.1.1.245, 1.1.1.90
   H(+) + NADH(2-) + cyclohexanone ⇌ cyclohexanol + NAD(+)  (intracellular)
   Genes: NFA_RS13005
   KEGG R02229

4. R06944, EC 6.2.1.-
   diphosphate(3-) + AMP + cis-3,4-dehydroadipyl-CoA ⇌ CoA + adipate(2-) + ATP  (intracellular)
   Genes: NFA_RS14545 or NFA_RS02690
   KEGG R06944

5. 6-oxohexanoate:NADP oxidoreductase, EC 1.2.1.4, 1.2.1.63
   H2O + NADP(+) + 6-oxohexanoate ⇌ 2 H(+) + adipate(2-) + NADPH  (intracellular)
   Genes: NFA_RS17490
   KEGG R05099

Subsystem: Caprolactam degradation